Methane metabolism in Streptomyces albidoflavus
Subsystem of 1886.0 (lanl/friendlyNets), a genome-scale metabolic model of Streptomyces albidoflavus. It holds 6 reactions and 6 genes.
The model file names no subsystems; reactions are grouped by the subsystem or pathway that their identifiers have in BiGG, VMH, KEGG or MetaCyc, so a group may be only a fragment of its pathway.

reaction | equation | compartment | EC | gene rule | PMID
L-glutamate:coenzyme F420-0 ligase (GDP-forming) | 10-[(2S,3S,4R)-5-{[(1S)-1-carboxylatoethyl phosphonato]oxy}-2,3,4-trihydroxypentyl]-8-hydroxy- 2,4-dioxo-2H,3H,4H,10H-pyrimido[4,5-b]quinolin-3-ide + L-Glutamate + GTP -> Coenzyme F420-1 + Phosphate + GDP + H+ | cytosol | 6.3.2.31 | QXQ26837.1 | -
L-glutamate:coenzyme F420-1 ligase (GDP-forming) | L-Glutamate + GTP + Coenzyme F420-1 -> Coenzyme F420 + Phosphate + GDP + H+ | cytosol | 6.3.2.34 | QXQ26837.1 | -
S-(hydroxymethyl)glutathione synthase | GSH + Formaldehyde <-> S-(Hydroxymethyl)glutathione | cytosol | 4.4.1.22 | - | -
ATP:D-fructose-6-phosphate 1-phosphotransferase | D-fructose-6-phosphate + ATP -> D-fructose-1,6-bisphosphate + ADP + H+ | cytosol | 2.7.1.11 | QXQ23501.1 or QXQ27303.1 | -
D-Fructose-1,6-bisphosphate 1-phosphohydrolase | H2O + D-fructose-1,6-bisphosphate -> Phosphate + D-fructose-6-phosphate | cytosol | 3.1.3.11 | QXQ24840.1 or QXQ24822.1 | -
D-fructose-1,6-bisphosphate D-glyceraldehyde-3-phosphate-lyase (glycerone-phosphate-forming) | D-fructose-1,6-bisphosphate <-> Glycerone-phosphate + Glyceraldehyde3-phosphate | cytosol | 4.1.2.13 | QXQ25689.1 | -